Nitrotoluene degradation - Colwellia sp. MT41
KEGG pathway com00633
Organism: Colwellia sp. MT41 (Prokaryotes > Bacteria > other Gammaproteobacteria > Colwellia)
Genes are placed on KEGG's reference pathway by orthology. The organism may not use every step.
Class: Metabolism > Xenobiotics biodegradation and metabolism

## Reactions
  Trinitrotoluene => 4-Hydroxylamino-2,6-dinitrotoluene. Trinitrotoluene + 2 NADPH + 2 H+ <=> 4-Hydroxylamino-2,6-dinitrotoluene + 2 NADP+ + H2O (R08014, EC 1.-.-.-). Catalysed by N-ethylmaleimide reductase: CMT41_03000.
  Trinitrotoluene => 4-Hydroxylamino-2,6-dinitrotoluene. Trinitrotoluene + 2 NADH + 2 H+ <=> 4-Hydroxylamino-2,6-dinitrotoluene + 2 NAD+ + H2O (R08017, EC 1.-.-.-). Catalysed by N-ethylmaleimide reductase: CMT41_03000.
  Trinitrotoluene => 2-Hydroxylamino-4,6-dinitrotoluene. Trinitrotoluene + 2 NADH + 2 H+ <=> 2-Hydroxylamino-4,6-dinitrotoluene + 2 NAD+ + H2O (R08042, EC 1.-.-.-). Catalysed by N-ethylmaleimide reductase: CMT41_03000.
